One subsystem of Roseibacterium-elongatum (paromita98/RECONSTRUCTION-OF-GENOME-SCALE-METABOLIC-MODEL), a genome-scale metabolic model of Roseicyclus elongatus: 5 reactions and 2 genes.

1. 3-cis-Dodecenoyl-CoA delta3-cis-delta2-trans-isomerase, EC 5.3.3.8
   (3Z)-Dodecenoyl-CoA <-> H+ + (2E)-Dodecenoyl-CoA  (cytosol)
   Genes: NZ_CP004372_1_2295820_2297709 or NZ_CP004372_1_3503042_3505219

2. cis,cis-3,6-Dodecadienoyl-CoA delta3-cis-delta2-trans-isomerase, EC 5.3.3.8
   cis,cis-3,6-Dodecadienoyl-CoA <-> trans,cis-Lauro-2,6-dienoyl-CoA  (cytosol)
   Genes: NZ_CP004372_1_2295820_2297709 or NZ_CP004372_1_3503042_3505219

3. hexadecenoyl-coa cis-trans isomerization, EC 5.3.3.8
   Hexadecenoyl-CoA -> H+ + (2E)-Hexadecenoyl-CoA  (cytosol)
   Genes: NZ_CP004372_1_2295820_2297709 or NZ_CP004372_1_3503042_3505219

4. Octadecenoyl-coa cis-trans isomerization, EC 5.3.3.8
   Octadecenoyl-CoA -> (2E)-Octadecenoyl-CoA  (cytosol)
   Genes: NZ_CP004372_1_2295820_2297709 or NZ_CP004372_1_3503042_3505219

5. tetradecenoyl-coa cis-trans isomerization, EC 5.3.3.8
   Tetradecenoyl-CoA -> H+ + (2E)-Tetradecenoyl-CoA  (cytosol)
   Genes: NZ_CP004372_1_2295820_2297709 or NZ_CP004372_1_3503042_3505219

Subsystem: oleate beta-oxidation (reductase-dependent, yeast)